Phosphonate and phosphate metabolism in an organism or community that the file does not name
Subsystem of M2_S150.asm1 (Gibbons-Lab/2023_cdiff_venturelli), a genome-scale metabolic model of an organism or community that the file does not name. It holds 3 reactions and 6 genes.
The model file names no subsystems; reactions are grouped by the subsystem or pathway that their identifiers have in BiGG, VMH, KEGG or MetaCyc, so a group may be only a fragment of its pathway.

reaction | equation | compartment | EC | gene rule | PMID
PHHL2 | Phosphonoacetaldehyde + H2O + H+ + Nicotinamide adenine dinucleotide -> Nicotinamide adenine dinucleotide - reduced + Phosphonoacetate | cytosol | - | M2_S150_k141_114_520 | -
PHHL | H2O + Phosphonoacetate <-> Acetate + 3 H+ + Phosphate | cytosol | - | M2_S150_k141_68_33 | -
PHNO | H2O + Nicotinamide adenine dinucleotide + Phosphonate <-> 3 H+ + Nicotinamide adenine dinucleotide - reduced + Phosphate | cytosol | - | M2_S150_k141_129_122 or M2_S150_k141_129_123 or M2_S150_k141_129_124 or M2_S150_k141_129_125 | -

Genes: M2_S150_k141_68_33, M2_S150_k141_114_520, M2_S150_k141_129_122, M2_S150_k141_129_123, M2_S150_k141_129_124, M2_S150_k141_129_125